KBase model GCF_000008385.1: Arginine and proline metabolism
Organism: Wolbachia endosymbiont strain TRS of Brugia malayi
9 reactions and 3 genes.
The model file names no subsystems; reactions are grouped by the subsystem or pathway that their identifiers have in BiGG, VMH, KEGG or MetaCyc, so a group may be only a fragment of its pathway.

1. L-glutamate 5-semialdehyde dehydratase (spontaneous)
   L-Glutamate5-semialdehyde -> H2O + H+ + 1-Pyrroline-5-carboxylate  (cytosol)
   KEGG R03314

2. Proline dehydrogenase, EC 1.5.99.8
   FAD + L-Proline <-> FADH2 + 1-Pyrroline-5-carboxylate  (cytosol)
   Genes: WBM_RS03210

3. ATP:N-acetyl-L-glutamate 5-phosphotransferase, EC 2.7.2.8
   ATP + N-Acetyl-L-glutamate <-> ADP + n-acetylglutamyl-phosphate  (cytosol)
   Genes: WBM_RS02105
   KEGG R02649

4. trans-4-Hydroxy-L-proline:(acceptor) oxidoreductase, EC 1.5.-.-
   FAD + trans-4-Hydroxy-L-proline <-> FADH2 + 3-Hydroxy-L-1-pyrroline-5-carboxylate  (cytosol)
   Genes: WBM_RS03210
   KEGG R03295

5. L-Glutamate 5-semialdehyde:NAD+ oxidoreductase, EC 1.2.1.88, 1.5.1.12
   H2O + NAD + L-Glutamate5-semialdehyde <-> NADH + L-Glutamate + 2 H+  (cytosol)
   Genes: WBM_RS03210
   KEGG R00245

6. N2-Acetyl-L-ornithine:2-oxoglutarate aminotransferase, EC 2.6.1.11
   2-Oxoglutarate + N-Acetylornithine <-> L-Glutamate + 2-Acetamido-5-oxopentanoate  (cytosol)
   Genes: WBM_RS00790
   KEGG R02283

7. L-Ornithine:2-oxo-acid aminotransferase, EC 2.6.1.13
   L-Glutamate + L-Glutamate5-semialdehyde -> 2-Oxoglutarate + Ornithine  (cytosol)
   KEGG R00667

8. L-ornithine carboxy-lyase (putrescine-forming), EC 4.1.1.17
   Ornithine + H+ -> CO2 + Putrescine  (cytosol)
   KEGG R00670

9. L-Arginine iminohydrolase, EC 3.5.3.6
   NH3 + Citrulline -> H2O + L-Arginine  (cytosol)
   KEGG R00552

Genes: WBM_RS03210, WBM_RS00790, WBM_RS02105